Pathway: Metabolic pathways - Eumetopias jubatus (Steller sea lion) (part 8 of 15)
KEGG pathway eju01100
Organism: Eumetopias jubatus (Steller sea lion) (Eukaryotes > Animals > Mammals > Carnivora)
Projected from a reference pathway through KEGG orthologs, so not all of it need apply to this organism.

## Further reactions
  Palmitoyl-CoA + Retinol <=> CoA + Retinyl palmitate (R02367, EC 2.3.1.76). Catalysed by diacylglycerol O-acyltransferase 1: DGAT1; diacylglycerol O-acyltransferase 2-like protein 4: AWAT2 (114200104).
  Links Retinyl palmitate and Hexadecanoic acid + Retinol. Retinyl palmitate + H2O <=> Retinol + Hexadecanoic acid (R02368, EC 3.1.1.-). Catalysed by patatin-like phospholipase domain-containing protein 4: PNPLA4 (114218110).
  Retinol <=> Retinal. Retinol + NAD+ <=> Retinal + NADH + H+ (R02124, EC 1.1.1.1, 1.1.1.105). Catalysed by S-(hydroxymethyl)glutathione dehydrogenase / alcohol dehydrogenase: 114203126, 114203129; retinol dehydrogenase / 3alpha-hydroxysteroid dehydrogenase: DHRS9; retinol dehydrogenase 16: RDH16 (114214969); 17beta-estradiol 17-dehydrogenase / all-trans-retinol dehydrogenase (NAD+) / 3alpha(17beta)-hydroxysteroid dehydrogenase (NAD+): HSD17B6; alcohol dehydrogenase 1/7: 114202984, 114202985; alcohol dehydrogenase 6: 114202912, 114202915; alcohol dehydrogenase 4: 114202910, 114202913; all-trans-retinol dehydrogenase (NAD+): SDR16C5 (114220874); dehydrogenase/reductase SDR family member 7C: DHRS7C (114225409).
  Retinal <=> beta-Carotene. beta-Carotene + Oxygen <=> 2 Retinal (R00032, EC 1.13.11.63). Catalysed by beta-carotene 15,15'-dioxygenase: BCO1 (114199568).
  Retinal <=> Retinoate. Retinal + NAD+ + H2O <=> Retinoate + NADH + H+ (R02123, EC 1.2.1.36). Catalysed by retinal dehydrogenase: ALDH1A1 (114197898), ALDH1A2 (114206505), ALDH1A3 (114223808).
  Retinoate <=> all-trans-4-Hydroxyretinoic acid. Retinoate + [Reduced NADPH---hemoprotein reductase] + Oxygen <=> all-trans-4-Hydroxyretinoic acid + [Oxidized NADPH---hemoprotein reductase] + H2O (R08392, EC 1.14.14.1, 1.14.14.-). Catalysed by cytochrome P450 family 1 subfamily A1: CYP1A1 (114206471); cytochrome P450 family 1 subfamily A2: CYP1A2; cytochrome P450 family 2 subfamily B: 114202558; cytochrome P450 family 2 subfamily C: 114205328, 114205474, 114221836; cytochrome P450 family 2 subfamily S1: CYP2S1 (114202550); cytochrome P450 family 2 subfamily W1: CYP2W1 (114199948); cytochrome P450 family 3 subfamily A: 114203387, 114203610, 114203807; cytochrome P450 family 26 subfamily A: CYP26A1 (114205452); cytochrome P450 family 26 subfamily B: CYP26B1 (114218979); cytochrome P450 family 26 subfamily C: CYP26C1 (114205400).
  Retinal <=> Retinoate. Retinal + Oxygen + H2O <=> Retinoate + Hydrogen peroxide (R02125, EC 1.2.3.1). Catalysed by aldehyde oxidase: AOX1 (114222997), 114225005, 114225222.
  Links Retinol and Retinyl ester. Acyl-CoA + Retinol <=> CoA + Retinyl ester (R02366, EC 2.3.1.76). Catalysed by diacylglycerol O-acyltransferase 1: DGAT1; diacylglycerol O-acyltransferase 2-like protein 4: AWAT2.
  Links Retinyl ester and 11-cis-Retinol. Retinyl ester + H2O <=> 11-cis-Retinol + Fatty acid (R08388, EC 3.1.1.64). Catalysed by retinoid isomerohydrolase / lutein isomerase: RPE65 (114208479).
  11-cis-Retinol <=> 11-cis-Retinyl palmitate. Palmitoyl-CoA + 11-cis-Retinol <=> CoA + 11-cis-Retinyl palmitate (R08381, EC 2.3.1.76). Catalysed by diacylglycerol O-acyltransferase 1: DGAT1.
  11-cis-Retinol <=> 11-cis-Retinyl palmitate. Palmitoylphosphatidylcholine + 11-cis-Retinol <=> 11-cis-Retinyl palmitate + 2-Acyl-sn-glycero-3-phosphocholine (R08389, EC 2.3.1.135). Catalysed by phosphatidylcholine-retinol O-acyltransferase: LRAT (114210180).
  Retinol <=> Retinal. Retinol + NADP+ <=> Retinal + NADPH + H+ (R08379, EC 1.1.1.300, 1.1.1.-). Catalysed by short-chain dehydrogenase/reductase 3: DHRS3 (114213406); dehydrogenase/reductase SDR family member 4: 114217937; retinol dehydrogenase 8: RDH8 (114197650); retinol dehydrogenase 10: RDH10 (114213342); retinol dehydrogenase 11: RDH11 (114207319); retinol dehydrogenase 12: RDH12 (114207585); retinol dehydrogenase 13: RDH13 (114202039).
  Links Retinol and Retinyl ester. Phosphatidylcholine + Retinol <=> 2-Acyl-sn-glycero-3-phosphocholine + Retinyl ester (R08387, EC 2.3.1.135). Catalysed by phosphatidylcholine-retinol O-acyltransferase: LRAT.
  CoA <=> Acyl-carrier protein. CoA + Apo-[acyl-carrier protein] <=> Adenosine 3',5'-bisphosphate + Acyl-carrier protein (R01625, EC 2.7.8.-). Catalysed by 4'-phosphopantetheinyl transferase: AASDHPPT (114211312).
  Pantetheine 4'-phosphate <=> Dephospho-CoA. Dephospho-CoA + H2O <=> Pantetheine 4'-phosphate + AMP (R03036, EC 3.6.1.9). Catalysed by ectonucleotide pyrophosphatase/phosphodiesterase family member 1/3: ENPP1 (114225624), ENPP3 (114225633).
  Acetyl-CoA <=> Malonyl-CoA. Malonyl-CoA <=> Acetyl-CoA + CO2 (R00233, EC 4.1.1.9). Catalysed by malonyl-CoA decarboxylase: MLYCD (114202024).
  Malonyl-CoA <=> Very-long-chain 3-oxoacyl-CoA. Very-long-chain acyl-CoA + Malonyl-CoA <=> Very-long-chain 3-oxoacyl-CoA + CO2 + CoA (R10825, EC 2.3.1.199). Catalysed by elongation of very long chain fatty acids protein 6: ELOVL6; elongation of very long chain fatty acids protein 2: ELOVL2 (114212559); elongation of very long chain fatty acids protein 5: ELOVL5 (114204413); elongation of very long chain fatty acids protein 1: ELOVL1 (114224186); elongation of very long chain fatty acids protein 3: ELOVL3 (114205187); elongation of very long chain fatty acids protein 4: ELOVL4 (114213082); elongation of very long chain fatty acids protein 7: ELOVL7 (114221006).
  Acetoacetyl-CoA <=> Acetoacetate. Succinyl-CoA + Acetoacetate <=> Succinate + Acetoacetyl-CoA (R00410, EC 2.8.3.5). Catalysed by 3-oxoacid CoA-transferase: OXCT1 (114204780).
  Acetoacetyl-CoA <=> Acetoacetate. ATP + Acetoacetate + CoA <=> AMP + Diphosphate + Acetoacetyl-CoA (R01357, EC 6.2.1.16). Catalysed by acetoacetyl-CoA synthetase: AACS (114197826).
  Cholesterol <=> Cholesterol sulfate. Cholesterol + Sulfate <=> Cholesterol sulfate + H2O (R08941, EC 3.1.6.2). Catalysed by steryl-sulfatase: STS (114218028).
  Cholesterol <=> Cholesterol sulfate. Cholesterol + 3'-Phosphoadenylyl sulfate <=> Cholesterol sulfate + Adenosine 3',5'-bisphosphate (R08977, EC 2.8.2.2). Catalysed by alcohol sulfotransferase: SULT2B1 (114199480).
  3alpha,7alpha-Dihydroxy-5beta-cholestane <=> 3alpha,7alpha,12alpha-Trihydroxy-5beta-cholestane. 3alpha,7alpha-Dihydroxy-5beta-cholestane + [Reduced NADPH---hemoprotein reductase] + Oxygen <=> 3alpha,7alpha,12alpha-Trihydroxy-5beta-cholestane + [Oxidized NADPH---hemoprotein reductase] + H2O (R07204, EC 1.14.14.139). Catalysed by sterol 12-alpha-hydroxylase: CYP8B1.
  Chenodeoxycholoyl-CoA <=> Chenodeoxycholate. Chenodeoxycholoyl-CoA + AMP + Diphosphate <=> Chenodeoxycholate + CoA + ATP (R08743, EC 6.2.1.7). Catalysed by solute carrier family 27 (fatty acid transporter), member 5: SLC27A5.
  Episterol <=> 5,7,24(28)-Ergostatrienol. Episterol + 2 Ferrocytochrome b5 + Oxygen + 2 H+ <=> 5,7,24(28)-Ergostatrienol + 2 Ferricytochrome b5 + 2 H2O (R07505). Catalysed by Delta7-sterol 5-desaturase: SC5D.
  24-Methylenecholesterol <=> 24-epi-Campesterol. 24-Methylenecholesterol + NADPH + H+ <=> 24-epi-Campesterol + NADP+ (R11096, EC 1.3.1.-). Catalysed by Delta24-sterol reductase: DHCR24.
  beta-Alanine <=> beta-Alanyl-L-lysine. ATP + L-Lysine + beta-Alanine <=> ADP + Orthophosphate + beta-Alanyl-L-lysine (R00910, EC 6.3.2.11). Catalysed by carnosine synthase: CARNS1 (114220188).
  beta-Alanine <=> Carnosine. ATP + L-Histidine + beta-Alanine <=> ADP + Orthophosphate + Carnosine (R01164, EC 6.3.2.11). Catalysed by carnosine synthase: CARNS1.
  Carnosine <=> beta-Alanyl-N(pi)-methyl-L-histidine. S-Adenosyl-L-methionine + Carnosine <=> S-Adenosyl-L-homocysteine + beta-Alanyl-N(pi)-methyl-L-histidine (R02144, EC 2.1.1.22). Catalysed by carnosine N-methyltransferase: CARNMT1 (114202323).
  beta-Alanine <=> Carnosine. Carnosine + H2O <=> beta-Alanine + L-Histidine (R01166, EC 3.4.13.18, 3.4.13.20). Catalysed by beta-Ala-His dipeptidase: CNDP1 (114208805); cytosolic nonspecific dipeptidase: CNDP2 (114208836).
  beta-Alanine + N(pi)-Methyl-L-histidine <=> beta-Alanyl-N(pi)-methyl-L-histidine. ATP + N(pi)-Methyl-L-histidine + beta-Alanine <=> ADP + Orthophosphate + beta-Alanyl-N(pi)-methyl-L-histidine (R03286, EC 6.3.2.11). Catalysed by carnosine synthase: CARNS1.
  beta-Alanine + N(pi)-Methyl-L-histidine <=> beta-Alanyl-N(pi)-methyl-L-histidine. beta-Alanyl-N(pi)-methyl-L-histidine + H2O <=> beta-Alanine + N(pi)-Methyl-L-histidine (R03288, EC 3.4.13.20). Catalysed by beta-Ala-His dipeptidase: CNDP1.
  3-Oxopropanoate <=> beta-Alanine. beta-Alanine + 2-Oxoglutarate <=> 3-Oxopropanoate + L-Glutamate (R00908, EC 2.6.1.19). Catalysed by 4-aminobutyrate aminotransferase / (S)-3-amino-2-methylpropionate transaminase: ABAT.
  Propanoyl-CoA <=> (S)-Methylmalonyl-CoA. (S)-Methylmalonyl-CoA <=> Propanoyl-CoA + CO2 (R00923, EC 4.1.1.-). Catalysed by ethylmalonyl-CoA/methylmalonyl-CoA decarboxylase: ECHDC1 (114219464).
  Methylmalonate <=> (R)-Methylmalonyl-CoA. Methylmalonate + CoA + ATP <=> (R)-Methylmalonyl-CoA + AMP + Diphosphate (R03383, EC 6.2.1.-). Catalysed by malonyl-CoA/methylmalonyl-CoA synthetase: ACSF3 (114201587).
  Propanoyl-CoA <=> 2-Methylacetoacetyl-CoA. Propanoyl-CoA + Acetyl-CoA <=> CoA + 2-Methylacetoacetyl-CoA (R00927, EC 2.3.1.16). Catalysed by acetyl-CoA acyltransferase 2: ACAA2; acetyl-CoA acyltransferase: HADHB; acetyl-CoA acyltransferase 1: ACAA1.
  Propanoyl-CoA <=> Enzyme N6-(S-propyldihydrolipoyl)lysine. Propanoyl-CoA + Enzyme N6-(dihydrolipoyl)lysine <=> CoA + Enzyme N6-(S-propyldihydrolipoyl)lysine (R10998, EC 2.3.1.168). Catalysed by 2-oxoisovalerate dehydrogenase E2 component (dihydrolipoyl transacylase): DBT.
  2,5-Dichloro-4-oxohex-2-enedioate <=> 2,5-Dichloro-carboxymethylenebut-2-en-4-olide. 2,5-Dichloro-carboxymethylenebut-2-en-4-olide + H2O <=> 2,5-Dichloro-4-oxohex-2-enedioate (R06835, EC 3.1.1.45). Catalysed by carboxymethylenebutenolidase: CMBL (114223685).
  L-Glutamate <=> L-Glutamine. L-Glutamine + H2O <=> L-Glutamate + Ammonia (R00256, EC 3.5.1.2, 6.3.5.5). Catalysed by glutaminase: GLS2 (114215078), GLS (114223935); carbamoyl-phosphate synthase / aspartate carbamoyltransferase / dihydroorotase: CAD.
  2-Oxoglutaramate <=> 2-Oxoglutarate. 2-Oxoglutaramate + H2O <=> 2-Oxoglutarate + Ammonia (R00269, EC 3.5.1.3). Catalysed by omega-amidase: NIT2 (114221098).
  L-Glutamate <=> (S)-1-Pyrroline-5-carboxylate. (S)-1-Pyrroline-5-carboxylate + NAD+ + 2 H2O <=> L-Glutamate + NADH + H+ (R00707, EC 1.2.1.88). Catalysed by 1-pyrroline-5-carboxylate dehydrogenase: ALDH4A1.
  2-Oxoglutarate <=> L-Glutamate. L-Glutamate + NAD+ + H2O <=> 2-Oxoglutarate + Ammonia + NADH + H+ (R00243, EC 1.4.1.3). Catalysed by glutamate dehydrogenase (NAD(P)+): 114197375, GLUD1.
  Glycine + 2-Oxoglutarate <=> Glyoxylate + L-Glutamate. Glycine + H2O + Oxygen <=> Glyoxylate + Ammonia + Hydrogen peroxide (R00366, EC 1.4.3.3). Catalysed by D-amino-acid oxidase: DAO (114219202).
  Glyoxylate <=> Glycolate. Glycolate + NADP+ <=> Glyoxylate + NADPH + H+ (R00465, EC 1.1.1.79). Catalysed by glyoxylate/hydroxypyruvate reductase: GRHPR.
  Glyoxylate <=> (4R)-4-Hydroxy-2-oxoglutarate. (4R)-4-Hydroxy-2-oxoglutarate <=> Pyruvate + Glyoxylate (R00471, EC 4.1.3.16). Catalysed by 4-hydroxy-2-oxoglutarate aldolase: HOGA1 (114205383).
  (4R)-4-Hydroxy-2-oxoglutarate <=> L-erythro-4-Hydroxyglutamate. L-erythro-4-Hydroxyglutamate + 2-Oxoglutarate <=> (4R)-4-Hydroxy-2-oxoglutarate + L-Glutamate (R05052, EC 2.6.1.1). Catalysed by aspartate aminotransferase, cytoplasmic: GOT1L1, GOT1; aspartate aminotransferase, mitochondrial: GOT2.
  L-erythro-4-Hydroxyglutamate <=> L-1-Pyrroline-3-hydroxy-5-carboxylate. L-1-Pyrroline-3-hydroxy-5-carboxylate + NAD+ + 2 H2O <=> L-erythro-4-Hydroxyglutamate + NADH + H+ (R04444, EC 1.2.1.88). Catalysed by 1-pyrroline-5-carboxylate dehydrogenase: ALDH4A1.
  L-erythro-4-Hydroxyglutamate <=> L-1-Pyrroline-3-hydroxy-5-carboxylate. L-1-Pyrroline-3-hydroxy-5-carboxylate + NADP+ + 2 H2O <=> L-erythro-4-Hydroxyglutamate + NADPH + H+ (R04445, EC 1.2.1.88). Catalysed by 1-pyrroline-5-carboxylate dehydrogenase: ALDH4A1.
  L-erythro-4-Hydroxyglutamate <=> L-4-Hydroxyglutamate semialdehyde. L-erythro-4-Hydroxyglutamate + NADH + H+ <=> L-4-Hydroxyglutamate semialdehyde + NAD+ + H2O (R05051, EC 1.2.1.88). Catalysed by 1-pyrroline-5-carboxylate dehydrogenase: ALDH4A1.
  L-Serine + Glyoxylate <=> Glycine + Hydroxypyruvate. L-Serine + Pyruvate <=> Hydroxypyruvate + L-Alanine (R00585, EC 2.6.1.51). Catalysed by alanine-glyoxylate transaminase / serine-glyoxylate transaminase / serine-pyruvate transaminase: AGXT.
  Pyridoxine <=> Pyridoxine phosphate. ATP + Pyridoxine <=> ADP + Pyridoxine phosphate (R01909, EC 2.7.1.35). Catalysed by pyridoxine kinase: PDXK (114226439).
  Pyridoxine <=> Pyridoxine phosphate. Pyridoxine + Orthophosphate <=> Pyridoxine phosphate + H2O (R01911, EC 3.1.3.74). Catalysed by pyridoxal phosphatase: PDXP (114218383); pyridoxal phosphate phosphatase PHOSPHO2: PHOSPHO2 (114224357).
  Hydroxypyruvate <=> 2-Hydroxy-3-oxopropanoate (R01394, EC 5.3.1.22). Catalysed by hydroxypyruvate isomerase: HYI (114224137).
  Glycine <=> L-2-Amino-3-oxobutanoic acid. Acetyl-CoA + Glycine <=> CoA + L-2-Amino-3-oxobutanoic acid (R00371, EC 2.3.1.29). Catalysed by glycine C-acetyltransferase: GCAT (114218438).
  Glycine <=> L-Threonine. L-Threonine <=> Glycine + Acetaldehyde (R00751, EC 4.1.2.48). Catalysed by threonine aldolase: 114216318.
  L-Threonine <=> L-2-Amino-3-oxobutanoic acid. L-Threonine + NAD+ <=> L-2-Amino-3-oxobutanoic acid + NADH + H+ (R01465, EC 1.1.1.103). Catalysed by threonine 3-dehydrogenase: 114217511.
  L-Aspartate <=> N-Acetyl-L-aspartate. Acetyl-CoA + L-Aspartate <=> CoA + N-Acetyl-L-aspartate (R00487, EC 2.3.1.17). Catalysed by aspartate N-acetyltransferase: ASPNAT (114198313).
  L-Aspartate <=> N-Acetyl-L-aspartate. N-Acetyl-L-aspartate + H2O <=> Acetate + L-Aspartate (R00488, EC 3.5.1.15). Catalysed by aspartoacylase: ASPA (114202301).
  D-Aspartate <=> Oxaloacetate. D-Aspartate + H2O + Oxygen <=> Oxaloacetate + Ammonia + Hydrogen peroxide (R00359, EC 1.4.3.1). Catalysed by D-aspartate oxidase: DDO (114209952).
  Acetate <=> Acetyl-CoA. Acetyl-CoA + H2O <=> CoA + Acetate (R00227, EC 3.1.2.1). Catalysed by acetyl-CoA hydrolase: ACOT12 (114217625).
  Acetate <=> Acetyl adenylate. ATP + Acetate <=> Diphosphate + Acetyl adenylate (R00316, EC 6.2.1.1). Catalysed by acetyl-CoA synthetase: ACSS2, ACSS1.
  Acetyl adenylate <=> Acetyl-CoA. Acetyl adenylate + CoA <=> AMP + Acetyl-CoA (R00236, EC 6.2.1.1). Catalysed by acetyl-CoA synthetase: ACSS2, ACSS1.
  Acetaldehyde <=> Acetate. Acetaldehyde + NAD+ + H2O <=> Acetate + NADH + H+ (R00710, EC 1.2.1.3). Catalysed by aldehyde dehydrogenase (NAD+): ALDH3A2, ALDH16A1, ALDH1B1, 114217289, 114218492, 114219023, ALDH2, 114224513; aldehyde dehydrogenase family 9 member A1: ALDH9A1; aldehyde dehydrogenase family 7 member A1: ALDH7A1.
  Acetaldehyde <=> Acetate. Acetaldehyde + NADP+ + H2O <=> Acetate + NADPH + H+ (R00711, EC 1.2.1.5). Catalysed by aldehyde dehydrogenase (NAD(P)+): ALDH3A1, ALDH3B1, ALDH3B2.
  Pyruvate <=> (R)-Lactate. (R)-Lactate + 2 Ferricytochrome c <=> Pyruvate + 2 Ferrocytochrome c + 2 H+ (R00197, EC 1.1.2.4). Catalysed by D-lactate dehydrogenase (cytochrome): LDHD (114199080).
  Acetyl phosphate <=> Acetate. Acetyl phosphate + H2O <=> Acetate + Orthophosphate (R00317, EC 3.6.1.7). Catalysed by acylphosphatase: ACYP1 (114201739), ACYP2 (114209854).
  Pyruvate <=> Acetyl-CoA. Pyruvate + CoA + NAD+ <=> Acetyl-CoA + CO2 + NADH + H+ (R00209, EC 1.2.1.104). Catalysed by pyruvate dehydrogenase E1 component subunit alpha: PDHA2 (114220134), PDHA1 (114223582); pyruvate dehydrogenase E1 component subunit beta: PDHB (114214674); dihydrolipoyl dehydrogenase: DLD; pyruvate dehydrogenase E2 component (dihydrolipoyllysine-residue acetyltransferase): DLAT (114211315).
  Pyruvate <=> (S)-Lactate. (S)-Lactate + NAD+ <=> Pyruvate + NADH + H+ (R00703, EC 1.1.1.27). Catalysed by L-lactate dehydrogenase: 114200222, 114200796, 114202952, 114207015, 114207406, 114208265, 114209302, 114209517, 114209521, 114209852, 114210741, 114211052, 114215902, LDHB (114216646), 114217474, LDHAL6A (114219980), 114219984, LDHC (114219994), 114220974, 114221019, 114222152, 114223980.
  Pyruvate <=> L-Cysteine. L-Cysteine + H2O <=> Hydrogen sulfide + Pyruvate + Ammonia (R00782, EC 4.4.1.1, 4.4.1.13). Catalysed by kynurenine---oxoglutarate transaminase / cysteine-S-conjugate beta-lyase / glutamine---phenylpyruvate transaminase: KYAT3, KYAT1; cystathionine gamma-lyase: CTH.
  L-Cystine <=> Thiocysteine. L-Cystine + H2O <=> Pyruvate + Ammonia + Thiocysteine (R02408, EC 4.4.1.1, 4.4.1.13). Catalysed by kynurenine---oxoglutarate transaminase / cysteine-S-conjugate beta-lyase / glutamine---phenylpyruvate transaminase: KYAT3, KYAT1; cystathionine gamma-lyase: CTH.
  L-Cysteate <=> 3-Sulfopyruvate. L-Cysteate + 2-Oxoglutarate <=> 3-Sulfopyruvate + L-Glutamate (R02433, EC 2.6.1.1). Catalysed by aspartate aminotransferase, cytoplasmic: GOT1L1, GOT1; aspartate aminotransferase, mitochondrial: GOT2.
  Pyruvate <=> Mercaptopyruvate. Mercaptopyruvate + Thioredoxin <=> Hydrogen sulfide + Pyruvate + Thioredoxin disulfide (R03105, EC 2.8.1.2). Catalysed by thiosulfate/3-mercaptopyruvate sulfurtransferase: MPST (114218442), TST (114218444).
  Mercaptopyruvate <=> L-Cysteine. L-Cysteine + 2-Oxoglutarate <=> Mercaptopyruvate + L-Glutamate (R00895, EC 2.6.1.3). Catalysed by cysteine transaminase: CISD1 (114224748).
  3-Sulfinylpyruvate <=> 3-Sulfino-L-alanine. 3-Sulfino-L-alanine + 2-Oxoglutarate <=> 3-Sulfinylpyruvate + L-Glutamate (R02619, EC 2.6.1.1). Catalysed by aspartate aminotransferase, cytoplasmic: GOT1L1, GOT1; aspartate aminotransferase, mitochondrial: GOT2.
  3-Sulfino-L-alanine <=> L-Cysteine. L-Cysteine + Oxygen <=> 3-Sulfino-L-alanine (R00893, EC 1.13.11.20). Catalysed by cysteine dioxygenase: CDO1 (114200494).
  L-Cysteine + [Enzyme]-cysteine <=> [Enzyme]-S-sulfanylcysteine. [Enzyme]-cysteine + L-Cysteine <=> [Enzyme]-S-sulfanylcysteine + L-Alanine (R07460, EC 2.8.1.7). Catalysed by cysteine desulfurase: NFS1 (114220723).
  3-Sulfino-L-alanine <=> Hypotaurine. 3-Sulfino-L-alanine <=> Hypotaurine + CO2 (R02466, EC 4.1.1.15, 4.1.1.29). Catalysed by glutamate decarboxylase: GAD2, GAD1; sulfinoalanine decarboxylase / aspartate 1-decarboxylase: GADL1, CSAD.
  Taurine <=> L-Cysteate. L-Cysteate <=> Taurine + CO2 (R01682, EC 4.1.1.15, 4.1.1.29). Catalysed by glutamate decarboxylase: GAD2, GAD1; sulfinoalanine decarboxylase / aspartate 1-decarboxylase: GADL1, CSAD.
  Hypotaurine <=> Taurine. Hypotaurine + NADPH + H+ + Oxygen <=> Taurine + NADP+ + H2O (R12959, EC 1.8.1.-). Catalysed by dimethylaniline monooxygenase (N-oxide forming) / hypotaurine monooxygenase: FMO5 (114197359), FMO4 (114223969), 114223974, FMO2 (114223985), 114224006.
  Mercaptopyruvate <=> L-Cysteine. L-Cysteine + 2-Oxoglutarate <=> Mercaptopyruvate + Glutamate (R00896, EC 2.6.1.1). Catalysed by aspartate aminotransferase, cytoplasmic: GOT1L1, GOT1; aspartate aminotransferase, mitochondrial: GOT2.
  Phosphoenolpyruvate <=> Pyruvate. Nucleoside triphosphate + Pyruvate <=> NDP + Phosphoenolpyruvate (R02320, EC 2.7.1.40). Catalysed by pyruvate kinase: PKM; pyruvate kinase isozymes R/L: PKLR.
  Oxaloacetate <=> L-Aspartate. L-Aspartate + H2O + Oxygen <=> Oxaloacetate + Ammonia + Hydrogen peroxide (R00357, EC 1.4.3.2). Catalysed by L-amino-acid oxidase: IL4I1, 114224205.
  2-Oxoglutarate <=> Succinyl-CoA. 2-Oxoglutarate + CoA + NAD+ <=> Succinyl-CoA + CO2 + NADH + H+ (R08549, EC 1.2.1.105). Catalysed by 2-oxoglutarate dehydrogenase E1 component: OGDH, OGDHL; dihydrolipoyl dehydrogenase: DLD; 2-oxoglutarate dehydrogenase E2 component (dihydrolipoamide succinyltransferase): DLST.
  D-Glutamate <=> D-Glutamine. D-Glutamine + H2O <=> D-Glutamate + Ammonia (R01579, EC 3.5.1.2). Catalysed by glutaminase: GLS2, GLS.
  D-Glutamate <=> 5-Oxo-D-proline. D-Glutamate <=> 5-Oxo-D-proline + H2O (R01583, EC 4.2.1.48). Catalysed by D-glutamate cyclase: DGLUCY (114204443).
  trans,trans-Farnesyl diphosphate <=> Squalene. 2 trans,trans-Farnesyl diphosphate + NADPH + H+ <=> Squalene + 2 Diphosphate + NADP+ (R06223, EC 2.5.1.21). Catalysed by farnesyl-diphosphate farnesyltransferase: FDFT1.
  Lanosterol <=> 4,4-Dimethyl-5alpha-cholesta-8,14,24-trien-3beta-ol. Lanosterol + 6 Reduced ferredoxin + 6 H+ + 3 Oxygen <=> 4,4-Dimethyl-5alpha-cholesta-8,14,24-trien-3beta-ol + Formate + 6 Oxidized ferredoxin + 4 H2O (R12323, EC 1.14.15.36). Catalysed by sterol 14alpha-demethylase: CYP51A1.
  Zymosterol <=> 5alpha-Cholesta-7,24-dien-3beta-ol (R04804, EC 5.3.3.5). Catalysed by cholestenol Delta-isomerase: EBP.
  Desmosterol <=> Cholesterol. Cholesterol + NADP+ <=> Desmosterol + H+ + NADPH (R01457, EC 1.3.1.72). Catalysed by Delta24-sterol reductase: DHCR24.
  7-Dehydrodesmosterol <=> 7-Dehydrocholesterol. 7-Dehydrodesmosterol + NADPH + H+ <=> 7-Dehydrocholesterol + NADP+ (R07507, EC 1.3.1.72). Catalysed by Delta24-sterol reductase: DHCR24.
  Lathosterol <=> 5alpha-Cholesta-7,24-dien-3beta-ol. Lathosterol + NADP+ <=> 5alpha-Cholesta-7,24-dien-3beta-ol + NADPH + H+ (R05703, EC 1.3.1.72). Catalysed by Delta24-sterol reductase: DHCR24.
  2-Methylpropanoyl-CoA <=> 2-Methylprop-2-enoyl-CoA. 2-Methylpropanoyl-CoA + Acceptor <=> 2-Methylprop-2-enoyl-CoA + Reduced acceptor (R02661, EC 1.3.8.1, 1.3.8.5, 1.3.8.7, 1.3.99.-). Catalysed by butyryl-CoA dehydrogenase: ACADS; acyl-CoA dehydrogenase: ACADM; short-chain 2-methylacyl-CoA dehydrogenase: ACADSB; isobutyryl-CoA dehydrogenase: ACAD8 (114222305).
  2-Methylprop-2-enoyl-CoA <=> (S)-3-Hydroxyisobutyryl-CoA. 2-Methylprop-2-enoyl-CoA + H2O <=> (S)-3-Hydroxyisobutyryl-CoA (R04224, EC 4.2.1.17). Catalysed by enoyl-CoA hydratase: ECHS1; enoyl-CoA hydratase / 3-hydroxyacyl-CoA dehydrogenase / 3,2-trans-enoyl-CoA isomerase: EHHADH; enoyl-CoA hydratase / long-chain 3-hydroxyacyl-CoA dehydrogenase: HADHA.
  (S)-3-Hydroxyisobutyryl-CoA <=> (S)-3-Hydroxyisobutyrate. (S)-3-Hydroxyisobutyryl-CoA + H2O <=> CoA + (S)-3-Hydroxyisobutyrate (R05064, EC 3.1.2.4). Catalysed by 3-hydroxyisobutyryl-CoA hydrolase: HIBCH.
  (S)-3-Hydroxyisobutyrate <=> (S)-Methylmalonate semialdehyde. (S)-3-Hydroxyisobutyrate + NAD+ <=> (S)-Methylmalonate semialdehyde + NADH + H+ (R05066, EC 1.1.1.31). Catalysed by 3-hydroxyisobutyrate dehydrogenase: 114199393, HIBADH (114221241).
  (S)-Methylmalonate semialdehyde <=> Propanoyl-CoA. (S)-Methylmalonate semialdehyde + CoA + NAD+ <=> Propanoyl-CoA + CO2 + NADH + H+ (R00935, EC 1.2.1.27). Catalysed by malonate-semialdehyde dehydrogenase (acetylating) / methylmalonate-semialdehyde dehydrogenase: ALDH6A1.
  (S)-Methylmalonate semialdehyde <=> Methylmalonate. (S)-Methylmalonate semialdehyde + NAD+ + H2O <=> Methylmalonate + NADH + H+ (R03869, EC 1.2.1.3). Catalysed by aldehyde dehydrogenase (NAD+): ALDH3A2, ALDH16A1, ALDH1B1, 114217289, 114218492, 114219023, ALDH2, 114224513; aldehyde dehydrogenase family 9 member A1: ALDH9A1; aldehyde dehydrogenase family 7 member A1: ALDH7A1.
  (S)-Methylmalonate semialdehyde <=> Methylmalonate. Methylmalonate + Hydrogen peroxide <=> (S)-Methylmalonate semialdehyde + Oxygen + H2O (R03871, EC 1.2.3.1). Catalysed by aldehyde oxidase: AOX1, 114225005, 114225222.
  (S)-Methylmalonate semialdehyde <=> L-3-Aminoisobutanoate. L-3-Aminoisobutanoate + 2-Oxoglutarate <=> (S)-Methylmalonate semialdehyde + L-Glutamate (R04188, EC 2.6.1.22). Catalysed by 4-aminobutyrate aminotransferase / (S)-3-amino-2-methylpropionate transaminase: ABAT.
  2-Methylpropanoyl-CoA <=> [Dihydrolipoyllysine-residue (2-methylpropanoyl)transferase] S-(2-methylpropanoyl)dihydrolipoyllysine. 2-Methylpropanoyl-CoA + Enzyme N6-(dihydrolipoyl)lysine <=> CoA + [Dihydrolipoyllysine-residue (2-methylpropanoyl)transferase] S-(2-methylpropanoyl)dihydrolipoyllysine (R02662, EC 2.3.1.168). Catalysed by 2-oxoisovalerate dehydrogenase E2 component (dihydrolipoyl transacylase): DBT.
  (9Z,12Z,15Z)-Octadecatrienoic acid <=> Phosphatidylcholine. Phosphatidylcholine + H2O <=> 1-Acyl-sn-glycero-3-phosphocholine + (9Z,12Z,15Z)-Octadecatrienoic acid (R07859, EC 3.1.1.4). Catalysed by secretory phospholipase A2: 114203590, PLA2G2F (114203591), PLA2G5 (114213149), PLA2G2E (114213177), PLA2G2F (114213263), 114213395, PLA2G12B (114214227), PLA2G1B (114219160), PLA2G10 (114219868), PLA2G12A (114222681), PLA2G3 (114225152); phospholipase B1, membrane-associated: PLB1 (114205893); cytosolic phospholipase A2: PLA2G4E (114201653), PLA2G4D (114201670), PLA2G4F (114201676), PLA2G4B (114201677), PLA2G4A (114222866); calcium-independent phospholipase A2: PLA2G6 (114218422); HRAS-like suppressor 3: PLAAT3 (114220295).
  Phosphatidylcholine <=> Phosphatidate. Phosphatidylcholine + H2O <=> Phosphatidate + Choline (R01310, EC 3.1.4.4). Catalysed by phospholipase D1/2: PLD1 (114206976), PLD2 (114225446); phospholipase D3/4: PLD3 (114202459), PLD4 (114203326), 114203328.
  Phosphatidylcholine <=> Phosphatidylserine. Phosphatidylcholine + L-Serine <=> Phosphatidylserine + Choline (R07377). Catalysed by phosphatidylserine synthase 1: PTDSS1 (114214074).
  (9Z,12Z,15Z)-Octadecatrienoic acid <=> Phosphatidylcholine. Phosphatidylcholine + H2O <=> 2-Acyl-sn-glycero-3-phosphocholine + (9Z,12Z,15Z)-Octadecatrienoic acid (R07860, EC 3.1.1.32). Catalysed by HRAS-like suppressor 3: PLAAT3.
  Phenylpyruvate <=> 2-Hydroxyphenylacetate. Phenylpyruvate + Oxygen <=> 2-Hydroxyphenylacetate + CO2 (R01372, EC 1.13.11.27). Catalysed by 4-hydroxyphenylpyruvate dioxygenase: HPD.
  Phenylpyruvate <=> 2-Hydroxy-3-phenylpropenoate (R01378, EC 5.3.2.1). Catalysed by phenylpyruvate tautomerase: MIF (114202343).
  L-Phenylalanine <=> Phenylpyruvate. L-Phenylalanine + H2O + Oxygen <=> Phenylpyruvate + Ammonia + Hydrogen peroxide (R00689, EC 1.4.3.2). Catalysed by L-amino-acid oxidase: IL4I1, 114224205.
  Phenylacetic acid <=> Phenylacetaldehyde. Phenylacetaldehyde + NAD+ + H2O <=> Phenylacetic acid + NADH + H+ (R02536, EC 1.2.1.5). Catalysed by aldehyde dehydrogenase (NAD(P)+): ALDH3A1, ALDH3B1, ALDH3B2.
  Phenylacetic acid <=> Phenylacetaldehyde. Phenylacetaldehyde + NADP+ + H2O <=> Phenylacetic acid + NADPH + H+ (R02537, EC 1.2.1.5). Catalysed by aldehyde dehydrogenase (NAD(P)+): ALDH3A1, ALDH3B1, ALDH3B2.
  3-Fumarylpyruvate <=> Fumarate + Pyruvate. 3-Fumarylpyruvate + H2O <=> Fumarate + Pyruvate (R01085, EC 3.7.1.5). Catalysed by acylpyruvate hydrolase: FAHD1 (114215675).
  Gentisate aldehyde <=> 2,5-Dihydroxybenzoate. 2,5-Dihydroxybenzoate + Hydrogen peroxide <=> Gentisate aldehyde + Oxygen + H2O (R02657, EC 1.2.3.1). Catalysed by aldehyde oxidase: AOX1, 114225005, 114225222.
  L-Phenylalanine <=> Phenethylamine. L-Phenylalanine <=> Phenethylamine + CO2 (R00699, EC 4.1.1.28). Catalysed by aromatic-L-amino-acid/L-tryptophan decarboxylase: DDC.
  L-Phenylalanine <=> L-Tyrosine. Tetrahydrobiopterin + L-Phenylalanine + Oxygen <=> Dihydrobiopterin + L-Tyrosine + H2O (R01795, EC 1.14.16.1). Catalysed by phenylalanine-4-hydroxylase: PAH (114222975).
  L-Tyrosine + 3,4-Dihydroxy-L-phenylalanine <=> Dopaquinone. 3,4-Dihydroxy-L-phenylalanine + L-Tyrosine + Oxygen <=> Dopaquinone + 3,4-Dihydroxy-L-phenylalanine + H2O (R02078, EC 1.14.18.1). Catalysed by tyrosinase: TYR.
